Cardiolipin Biosynthesis CL(14:0/15:1(9Z)/15:1(9Z)/22:1(9Z)) (SMP0008042, PW008900)

Organism: Saccharomyces cerevisiae
Category: Metabolite Pathway / Metabolic

Reactions and transport:
1. Hydrogen Ion + Glycerone phosphate + NADPH => NADP + Glycerol 3-phosphate
2. (2E)-Hexadecenoyl-CoA + Glycerol 3-phosphate => Coenzyme A + 1-palmitoylglycerol 3-phosphate; enzyme: Glycerol-3-phosphate O-acyltransferase (GPT2, SCT1)
3. Palmityl-CoA + 1-palmitoylglycerol 3-phosphate => Coenzyme A + PA(14:0/15:1(9Z)); enzyme: oleoyl-CoA: lysophosphatidate acyltransferase (LOA1, ALE1, TGL4, SLC1, TGL5)
4. Transport: PA(14:0/15:1(9Z)) [Mitochondrial Outer Membrane] => PA(14:0/15:1(9Z)) [Inner Membrane]; transporter: Ups1/Mdm35p heterodimer (UPS1, MDM35)
5. Transport: PA(14:0/15:1(9Z)) [Endoplasmic Reticulum] => PA(14:0/15:1(9Z)) [Mitochondrial Outer Membrane]; transporter: ERMES COMPLEX (MMM1, MDM12, MDM10, MDM34)
6. Cytidine triphosphate + PA(14:0/15:1(9Z)) + Hydrogen Ion => CDP-DG(14:0/15:1(9Z)) + Pyrophosphate; enzyme: Phosphatidate cytidylyltransferase (CDS1, TAM41); EC 2.7.7.41
7. CDP-DG(14:0/15:1(9Z)) + Glycerol 3-phosphate => Cytidine monophosphate + PGP(16:0/16:0) + Hydrogen Ion; enzyme: CDP-diacylglycerol--glycerol-3-phosphate 3-phosphatidyltransferase (PGS1); EC 2.7.8.5
8. Water + PGP(16:0/16:0) => PG(16:0/16:0) + Phosphate; enzyme: Phosphatidylglycerophosphatase GEP4, mitochondrial (GEP4); EC 3.1.3.27
9. PG(16:0/16:0) + CDP-DG(15:1(9Z)/22:1(9Z)) => Cytidine monophosphate + Hydrogen Ion + CL(14:0/15:1(9Z)/15:1(9Z)/22:1(9Z)); enzyme: Cardiolipin synthase (CMP-forming) (CRD1); EC 2.7.8.41
10. CL(14:0/15:1(9Z)/15:1(9Z)/22:1(9Z)) => CL(14:0/15:1(9Z)/15:1(9Z)/22:1(9Z)) (the change is not specified)
11. CL(14:0/15:1(9Z)/15:1(9Z)/22:1(9Z)) => 1-MLCL(0:0/14:0/15:1(9Z)/15:1(9Z)); enzyme: lipase Cldp1 (CENPK1137D_3078)
12. 1-MLCL(0:0/14:0/15:1(9Z)/15:1(9Z)) => 2-MLCL(14:0/15:1(9Z)/15:1(9Z)/0:0)
13. 2-MLCL(14:0/15:1(9Z)/15:1(9Z)/0:0) => 2-MLCL(14:0/15:1(9Z)/15:1(9Z)/0:0) (the change is not specified)
14. 2-MLCL(14:0/15:1(9Z)/15:1(9Z)/0:0) => CL(14:0/15:1(9Z)/15:1(9Z)/22:1(9Z)); enzyme: transacylase Taz1p (CENPK1137D_1833)

Proteins:
Glycerol-3-phosphate O-acyltransferase 2 (GPT2, P36148); Glycerol-3-phosphate O-acyltransferase 1 (SCT1, P32784); acyl-CoA:lyso-phospholipid acyltransferase (ALE1, Q08548); Probable 1-acyl-sn-glycerol-3-phosphate acyltransferase (SLC1, P33333); Lipase 4 (TGL4, P36165); Lysophosphatidic acid:oleoyl-CoA acyltransferase 1 (LOA1, Q06508); Lipase 5 (TGL5, Q12043); CDP-diacylglycerol--glycerol-3-phosphate 3-phosphatidyltransferase (PGS1, P25578); Phosphatidate cytidylyltransferase, mitochondrial (TAM41, P53230); Phosphatidylglycerophosphatase GEP4, mitochondrial (GEP4, P38812); Protein UPS1, mitochondrial (UPS1, Q05776); Mitochondrial distribution and morphology protein 34 (MDM34, P53083); Phosphatidate cytidylyltransferase (CDS1, P38221); Mitochondrial distribution and morphology protein 35 (MDM35, O60200); Maintenance of mitochondrial morphology protein 1 (MMM1, P41800); Mitochondrial distribution and morphology protein 10 (MDM10, P18409); Mitochondrial distribution and morphology protein 12 (MDM12, Q92328); Cardiolipin synthase (CMP-forming) (CRD1, Q07560); lipase Cldp1 (CENPK1137D_3078, N1P9W4); transacylase Taz1p (CENPK1137D_1833, N1NWI7)

Metabolites:
(2E)-Hexadecenoyl-CoA; 1-MLCL(0:0/14:0/15:1(9Z)/15:1(9Z)); 1-palmitoylglycerol 3-phosphate; 2-MLCL(14:0/15:1(9Z)/15:1(9Z)/0:0); CDP-DG(14:0/15:1(9Z)); CDP-DG(15:1(9Z)/22:1(9Z)); CL(14:0/15:1(9Z)/15:1(9Z)/22:1(9Z)); Coenzyme A; Cytidine monophosphate; Cytidine triphosphate; Glycerol 3-phosphate; Glycerone phosphate; Hydrogen Ion; NADP; NADPH; PA(14:0/15:1(9Z)); PG(16:0/16:0); PGP(16:0/16:0); Palmityl-CoA; Phosphate; Pyrophosphate; Water

Summary:
The biosynthesis of cardiolipin (CL) begins in the endoplasmic reticulum. Glycerone phosphate interacts with an NADPH resulting in the release of NADP and glycerol 3-phosphate. Glycerol 3-phosphate reacts with glycerol-3-phosphate O-acyltransferase resulting in the release of 1-acyl-sn-glycerol 3-phosphate (lysophosphatidic acid or LysoPA). The resulting compound reacts with an acyl-CoA via lysophosphatidate acyltransferase, resulting in the release of a phosphatidic acid (PA or 1,2-diacyl-sn-glycerol 3-phosphate). Phosphatidic acid is transported to the mitochondrial outer membrane. Once in, it gets transported into the mitochondrial inner membrane. The phosphatidic acid reacts with cytidine triphosphate through a phosphatidate cytidyltransferase resulting in the release of a CDP-diacylglycerol (CDP-DG). The resulting compound reacts with a glycerol 3-phosphate through a CDP-diacylglycerol-glycerol-3-phosphate 3-phosphatidyltransferase resulting in the release of cytidine monophosphate and phosphatidylglycerophosphate (PGP). PGP reacts with phosphatidylglycerophosphatase GEP4 resulting in the release of phosphatidylglycerol (PG). PG reacts with a CDP-DG through a cardiolipin synthase resulting in the release of CL and cytidine monophosphate. Cardiolipin remodelling begins with the removal of an acyl chain to form 1-monolysocardiolipin (1-MLCL) via the lipase Cld1p. This is followed by the enzyme Taz1p transferring an acyl chain from a phospholipid (e.g. phosphatidylcholine) to reform cardiolipin.

References:
PMID 8196651, PMID 7961476, PMID 15210723, PMID 7476212, PMID 8789261, PMID 9169874, PMID 11544256, PMID 8196765, PMID 24374639, PMID 7608137, PMID 1332308, PMID 8972579, PMID 8203164